workspaceTestingODEs20thAug (franciscozorrilla/Chalmers-iGEM2018): Glycosphingolipid biosynthesis-lacto and neolacto series
Organism: an organism or community that the file does not name
35 reactions.

1. Lactosylceramide 1, 3-N-Acetyl-Beta-D-Glucosaminyltransferase (HMR_0859), EC 2.4.1.206
   LacCer pool + UDP-N-acetylglucosamine ⇌ lc3Cer + UDP  (cytosol)

2. Glucosaminylgalactosylglucosylceramide Beta-Galactosyltransferase (HMR_0860), EC 2.4.1.86
   lc3Cer + UDP-galactose ⇌ lc4Cer + UDP  (cytosol)

3. Galactoside 2-Alpha-L-Fucosyltransferase (HMR_0864), EC 2.4.1.69
   GDP-L-fucose + lc4Cer ⇌ GDP + IV2Fuc-Lc4Cer  (cytosol)

4. HMR 0867 (HMR_0867), EC 2.4.1.40
   IV2Fuc-Lc4Cer + UDP-N-acetyl-D-galactosamine ⇌ type I A glycolipid + UDP  (cytosol)

5. 3-Galactosyl-N-Acetylglucosaminide 4-Alpha-L-Fucosyltransferase (HMR_0870), EC 2.4.1.65
   GDP-L-fucose + type I A glycolipid ⇌ fucacgalfucgalacglcgalgluside heparan sulfate + GDP  (cytosol)

6. HMR_0865, EC 2.4.1.87
   lc4Cer + UDP-galactose ⇌ G00038 + UDP  (cytosol)

7. HMR_0866, EC 2.4.1.69
   G00038 + GDP-L-fucose ⇌ GDP + type I B glycolipid  (cytosol)

8. 3-Galactosyl-N-Acetylglucosaminide 4-Alpha-L-Fucosyltransferase (HMR_0873), EC 2.4.1.65
   G00040 + GDP ⇌ GDP-L-fucose + type I B glycolipid  (cytosol)

9. HMR_0883, EC 2.4.1.69
   GDP-L-fucose + paragloboside ⇌ GDP + IV2Fuc-nLc4Cer  (cytosol)

10. HMR_0884, EC 2.4.1.40
   IV2Fuc-nLc4Cer + UDP-N-acetyl-D-galactosamine ⇌ type II A antigen + UDP  (cytosol)

11. HMR_0885, EC 2.4.1.-
   type II A antigen + UDP-galactose ⇌ G00057 + UDP  (cytosol)

12. HMR_0886, EC 2.4.1.69
   G00057 + GDP-L-fucose ⇌ GDP + type III H glycolipid  (cytosol)

13. HMR_0893, EC 2.4.1.152
   GDP-L-fucose + nLc8Cer ⇌ G00084 + GDP  (cytosol)

14. HMR_0894, EC 2.4.1.-
   G00084 + GDP-L-fucose ⇌ G00085 + GDP  (cytosol)

15. HMR_0895, EC 2.4.1.-
   G00085 + GDP-L-fucose ⇌ G00086 + GDP  (cytosol)

16. HMR_0898, EC 2.4.1.69
   GDP-L-fucose + nLc6Cer ⇌ GDP + VI2Fuc-nLc6  (cytosol)

17. HMR_0899, EC 2.4.1.152
   GDP-L-fucose + VI2Fuc-nLc6 ⇌ G00081 + GDP  (cytosol)

18. HMR_0900, EC 2.4.1.-
   G00081 + GDP-L-fucose ⇌ G00082 + GDP  (cytosol)

19. HMR_0902, EC 2.4.1.40
   UDP-N-acetyl-D-galactosamine + VI2Fuc-nLc6 ⇌ G00072 + UDP  (cytosol)

20. HMR_0903, EC 2.4.1.-
   G00072 + UDP-galactose ⇌ G00073 + UDP  (cytosol)

21. HMR_0904, EC 2.4.1.69
   G00073 + GDP-L-fucose ⇌ G00074 + GDP  (cytosol)

22. Galactoside 2-Alpha-L-Fucosyltransferase (HMR_0908), EC 2.4.1.69
   GDP-L-fucose + iso-nLc8Cer ⇌ GDP + monofucosyllactoisooctaosylceramide  (cytosol)

23. Galactoside 2-Alpha-L-Fucosyltransferase (HMR_0909), EC 2.4.1.69
   GDP-L-fucose + monofucosyllactoisooctaosylceramide ⇌ G00079 + GDP  (cytosol)

24. 4-Galactosyl-N-Acetylglucosaminide 3-Alpha-L-Fucosyltransferase (HMR_0911), EC 2.4.1.-
   GDP-L-fucose + nLc6Cer ⇌ GDP + III3Fuc-nLc6Cer  (cytosol)

25. HMR 0875 (HMR_0875), EC 2.4.1.-
   lc3Cer + UDP-galactose ⇌ paragloboside + UDP  (cytosol)

26. Neolactotetraosylceramide Alpha-2, 3-Sialyltransferase (HMR_0876), EC 2.4.99.10
   CMP-N-acetylneuraminate + paragloboside ⇌ CMP + sialyl-3-paragloboside  (cytosol)

27. Alpha-N-Acetylneuraminate Alpha-2, 8-Sialyltransferase (HMR_0877), EC 2.4.99.8
   CMP-N-acetylneuraminate + sialyl-3-paragloboside ⇌ 3,8-LD1 + CMP  (cytosol)

28. N-Acetyllactosaminide Beta-1, 3-N-Acetylglucosaminyltransferase (HMR_0889), EC 2.4.1.149, 2.4.1.163
   paragloboside + UDP-N-acetylglucosamine ⇌ nLc5Cer + UDP  (cytosol)

29. HMR 0890 (HMR_0890), EC 2.4.1.-
   nLc5Cer + UDP-galactose ⇌ nLc6Cer + UDP  (cytosol)

30. HMR_0891, EC 2.4.1.149
   nLc6Cer + UDP-N-acetylglucosamine ⇌ nLc7Cer + UDP  (cytosol)

31. HMR_0892, EC 2.4.1.-
   nLc7Cer + UDP-galactose ⇌ nLc8Cer + UDP  (cytosol)

32. HMR 0906 (HMR_0906), EC 2.4.1.150
   nLc6Cer + UDP-N-acetylglucosamine ⇌ G00077 + UDP  (cytosol)

33. HMR 0907 (HMR_0907), EC 2.4.1.-
   G00077 + UDP-galactose ⇌ iso-nLc8Cer + UDP  (cytosol)

34. HMR 0910 (HMR_0910), EC 2.4.99.10
   CMP-N-acetylneuraminate + nLc6Cer ⇌ CMP + VI3NeuAc-nLc6Cer  (cytosol)

35. UDP-Alpha-D-Galactose:Sphingosine 1-Beta-Galactosyltransferase (HMR_0912), EC 2.4.1.23
   sphingosine + UDP-galactose ⇌ psychosine + UDP  (cytosol)